Terpenoid backbone biosynthesis in Lactiplantibacillus plantarum
Subsystem of Lactobacillus plantarum strain S11T3E (Tjmoutinho/Lactobacillus), a genome-scale metabolic model of Lactiplantibacillus plantarum. It holds 9 reactions and 12 genes.
The model file names no subsystems; reactions are grouped by the subsystem or pathway that their identifiers have in BiGG, VMH, KEGG or MetaCyc, so a group may be only a fragment of its pathway.

1. ATP:(R)-mevalonate 5-phosphotransferase, EC 2.7.1.36
   ATP + Mevalonic acid <=> ADP + H+ + 5-phosphomevalonate  (cytosol)
   Genes: 1590_._480_._peg_._1986 or (1590_._480_._peg_._1923 or 1590_._480_._peg_._755)

2. ATP:(R)-5-phosphomevalonate phosphotransferase, EC 2.7.4.2
   ATP + H+ + 5-phosphomevalonate <=> ADP + 5-diphosphomevalonate  (cytosol)
   Genes: 1590_._480_._peg_._1984

3. ATP:(R)-5-diphosphomevalonate carboxy-lyase (adding ATP; isopentenyl-diphosphate-forming), EC 4.1.1.33
   ATP + 5-diphosphomevalonate => ADP + Phosphate + CO2 + Isopentenyldiphosphate  (cytosol)
   Genes: 1590_._480_._peg_._1985

4. trans,trans-Farnesyl-diphosphate:isopentenyl-diphosphate farnesyltranstransferase, EC 2.5.1.29
   Isopentenyldiphosphate + Farnesyldiphosphate => PPi + H+ + Geranylgeranyl diphosphate  (cytosol)
   Genes: (1590_._480_._peg_._272 or 1590_._480_._peg_._330) or 1590_._480_._peg_._273

5. Isopentenyl-diphosphate delta3-delta2-isomerase, EC 5.3.3.2
   Isopentenyldiphosphate <=> DMAPP  (cytosol)
   Genes: 1590_._480_._peg_._1983

6. Dimethylallyl-diphosphate:isopentenyl-diphosphate, EC 2.5.1.1
   Isopentenyldiphosphate + DMAPP => PPi + H+ + Geranyldiphosphate  (cytosol)
   Genes: 1590_._480_._peg_._3170

7. Geranyl-diphosphate:isopentenyl-diphosphate geranyltrans-transferase, EC 2.5.1.10
   Isopentenyldiphosphate + Geranyldiphosphate => PPi + H+ + Farnesyldiphosphate  (cytosol)
   Genes: 1590_._480_._peg_._3170 or 1590_._480_._peg_._3170

8. Undecaprenyl diphosphate synthase, EC 2.5.1.31
   8 Isopentenyldiphosphate + Farnesyldiphosphate <=> 8 PPi + 8 H+ + Bactoprenyl diphosphate  (cytosol)
   Genes: 1590_._480_._peg_._2250

9. (R)-Mevalonate:NAD+ oxidoreductase (CoA-acetylating), EC 1.1.1.88
   2 NAD + CoA + Mevalonic acid <=> 2 NADH + 2 H+ + HMG-CoA  (cytosol)
   Genes: 1590_._480_._peg_._2614